Cardiolipin Biosynthesis CL(i-13:0/a-13:0/a-17:0/i-13:0) (SMP0055323, PW056240)

Organism: Homo sapiens
Category: Disease

Summary:
Cardiolipin (CL) is an important component of the inner mitochondrial membrane where it constitutes about 20% of the total lipid composition. It is essential for the optimal function of numerous enzymes that are involved in mitochondrial energy metabolism. (Wikipedia) Cardiolipin biosynthesis occurs mainly in the mitochondria, but there also exists an alternative synthesis route for CDP-diacylglycerol that takes place in the endoplasmic reticulum. This second route may supplement this pathway. All membrane-localized enzymes are coloured dark green in the image. First, dihydroxyacetone phosphate (or glycerone phosphate) from glycolysis is used by the cytosolic enzyme glycerol-3-phosphate dehydrogenase [NAD(+)] to synthesize sn-glycerol 3-phosphate. Second, the mitochondrial outer membrane enzyme glycerol-3-phosphate acyltransferase esterifies an acyl-group to the sn-1 position of sn-glycerol 3-phosphate to form 1-acyl-sn-glycerol 3-phosphate (lysophosphatidic acid or LPA). Third, the enzyme 1-acyl-sn-glycerol-3-phosphate acyltransferase converts LPA into phosphatidic acid (PA or 1,2-diacyl-sn-glycerol 3-phosphate) by esterifying an acyl-group to the sn-2 position of the glycerol backbone. PA is then transferred to the inner mitochondrial membrane to continue cardiolipin synthesis. Fourth, magnesium-dependent phosphatidate cytidylyltransferase catalyzes the conversion of PA into CDP-diacylglycerol. Fifth, CDP-diacylglycerol--glycerol-3-phosphate 3-phosphatidyltransferase synthesizes phosphatidylglycerophosphate (PGP). Sixth, phosphatidylglycerophosphatase and protein-tyrosine phosphatase dephosphorylates PGP to form phosphatidylglycerol (PG). Last, cardiolipin synthase catalyzes the synthesis of cardiolipin by transferring a phosphatidyl group from a second CDP-diacylglycerol to PG. It requires a divalent metal cation cofactor. Newly synthesized cardiolipins undergo remodeling, a process carried out by the enzyme tafazzin. A mutated tafazzin gene disrupts this post-synthetic remodeling and causes Barth syndrome (BTHS), an X-linked human disease (PMID: 16973164). BTHS patients seem to lack acyl specificity and consequently, many potential cardiolipin species can exist (PMID: 16226238).

Steps:
1. NADH + Dihydroxyacetone phosphate + Hydrogen Ion => NAD + Glycerol 3-phosphate; enzyme: Glycerol-3-phosphate dehydrogenase [NAD(+)], cytoplasmic (GPD1)
2. Isotridecanoyl-CoA + Glycerol 3-phosphate => Coenzyme A + LPA(i-13:0/0:0); enzyme: Glycerol-3-phosphate acyltransferase 1, mitochondrial (GPAM)
3. Anteisotridecanoyl-CoA + LPA(i-13:0/0:0) => Coenzyme A + PA(i-13:0/a-13:0); enzyme: 1-acyl-sn-glycerol-3-phosphate acyltransferase epsilon (AGPAT5)
4. Cytidine triphosphate + PA(i-13:0/a-13:0) => CDP-DG(i-13:0/a-13:0) + Pyrophosphate; enzyme: Phosphatidate cytidylyltransferase 2 (CDS2); EC 2.7.7.41
5. CDP-DG(i-13:0/a-13:0) + Glycerol 3-phosphate => Cytidine monophosphate + PGP(i-13:0/a-13:0); enzyme: CDP-diacylglycerol--glycerol-3-phosphate 3-phosphatidyltransferase, mitochondrial (PGS1); EC 2.7.8.5
6. PGP(i-13:0/a-13:0) + Water => PG(i-13:0/a-13:0) + Phosphate; enzyme: Phosphatidylglycerophosphatase and protein-tyrosine phosphatase 1 (PTPMT1)
7. PG(i-13:0/a-13:0) + CDP-DG(a-17:0/i-13:0) => Cytidine monophosphate + CL(i-13:0/a-13:0/a-17:0/i-13:0); enzyme: Cardiolipin synthase (CRLS1)

Linked pathways:
Glycolysis via Dihydroxyacetone phosphate

Proteins:
Phosphatidate cytidylyltransferase 2 (CDS2, O95674); Cardiolipin synthase (CRLS1, Q9UJA2); CDP-diacylglycerol--glycerol-3-phosphate 3-phosphatidyltransferase, mitochondrial (PGS1, Q32NB8); Glycerol-3-phosphate acyltransferase 1, mitochondrial (GPAM, Q9HCL2); Glycerol-3-phosphate dehydrogenase [NAD(+)], cytoplasmic (GPD1, P21695); Phosphatidylglycerophosphatase and protein-tyrosine phosphatase 1 (PTPMT1, Q8WUK0); 1-acyl-sn-glycerol-3-phosphate acyltransferase epsilon (AGPAT5, Q9NUQ2)

Metabolites:
Anteisotridecanoyl-CoA; CDP-DG(a-17:0/i-13:0); CDP-DG(i-13:0/a-13:0); CL(i-13:0/a-13:0/a-17:0/i-13:0); Coenzyme A; Cytidine monophosphate; Cytidine triphosphate; Dihydroxyacetone phosphate; Glycerol 3-phosphate; Hydrogen Ion; Isotridecanoyl-CoA; LPA(i-13:0/0:0); NAD; NADH; PA(i-13:0/a-13:0); PG(i-13:0/a-13:0); PGP(i-13:0/a-13:0); Phosphate; Pyrophosphate; Water

References:
PMID 16678169, PMID 21173190, PMID 22409430, PMID 18238778, PMID 16460752, PMID 24549054, PMID 7772607, PMID 14702039, PMID 17974005